One subsystem of KBase model GCF_000020965.1, a genome-scale metabolic model of Dictyoglomus thermophilum H-6-12: 13 reactions and 12 genes.
The model file names no subsystems; reactions are grouped by the subsystem or pathway that their identifiers have in BiGG, VMH, KEGG or MetaCyc, so a group may be only a fragment of its pathway.

reaction | equation | compartment | EC | gene rule | PMID
ATP:2-dehydro-3-deoxy-D-gluconate 6-phosphotransferase | ATP + 2-keto-3-deoxygluconate <=> ADP + H+ + 2-Keto-3-deoxy-6-phosphogluconate | cytosol | 2.7.1.178, 2.7.1.45 | DICTH_RS01495 | -
2-dehydro-3-deoxy-D-gluconate-6-phosphate D-glyceraldehyde-3-phosphate-lyase | 2-Keto-3-deoxy-6-phosphogluconate <=> Pyruvate + Glyceraldehyde3-phosphate | cytosol | 4.1.2.-, 4.1.2.14 | DICTH_RS02275 | -
2-deoxy-D-ribose-5-phosphate acetaldehyde-lyase (D-glyceraldehyde-3-phosphate-forming) | deoxyribose-5-phosphate <=> Acetaldehyde + Glyceraldehyde3-phosphate | cytosol | 4.1.2.4 | DICTH_RS05805 | -
Sedoheptulose-7-phosphate:D-glyceraldehyde-3-phosphate glycolaldehyde transferase | Glyceraldehyde3-phosphate + Sedoheptulose7-phosphate <=> ribose-5-phosphate + D-Xylulose5-phosphate | cytosol | 2.2.1.1 | DICTH_RS09235 | -
D-ribose-5-phosphate aldose-ketose-isomerase | ribose-5-phosphate <=> D-Ribulose5-phosphate | cytosol | 5.3.1.6 | DICTH_RS03105 | -
D-Ribulose-5-phosphate 3-epimerase | D-Ribulose5-phosphate <=> D-Xylulose5-phosphate | cytosol | 5.1.3.1 | DICTH_RS06410 | -
D-Xylulose 5-phosphate D-glyceraldehyde-3-phosphate-lyase (adding phosphate; acetyl-phosphate-forming) | Phosphate + D-Xylulose5-phosphate => H2O + Glyceraldehyde3-phosphate + Acetylphosphate | cytosol | 4.1.2.22, 4.1.2.9 | DICTH_RS00485 | -
ATP:D-ribose-5-phosphate diphosphotransferase | ATP + ribose-5-phosphate <=> AMP + H+ + PRPP | cytosol | 2.7.6.1 | DICTH_RS02975 | -
D-Ribose 1,5-phosphomutase | Ribose 1-phosphate <=> ribose-5-phosphate | cytosol | 5.4.2.2, 5.4.2.7 | DICTH_RS06565 | -
2-Deoxy-D-ribose 1-phosphate 1,5-phosphomutase | deoxyribose-1-phosphate <=> deoxyribose-5-phosphate | cytosol | 5.4.2.7 | DICTH_RS06565 | -
ATP:D-Gluconate 6-phosphotransferase | ATP + GLCN <=> ADP + H+ + 6-Phospho-D-gluconate | cytosol | 2.7.1.12 | DICTH_RS09310 | -
6-Phospho-D-gluconate:NADP+ 2-oxidoreductase (decarboxylating) | NADP + 6-Phospho-D-gluconate => NADPH + CO2 + D-Ribulose5-phosphate | cytosol | 1.1.1.351, 1.1.1.44 | DICTH_RS09315 | -
beta-D-Glucose-6-phosphate:NADP+ 1-oxoreductase | NADP + beta-D-Glucose 6-phosphate <=> NADPH + H+ + 6-phospho-D-glucono-1-5-lactone | cytosol | 1.1.1.49 | DICTH_RS08505 | -

Subsystem: Pentose phosphate pathway